blankName (saracardoso/Metabolic_Models): Glutathione metabolism
Organism: Homo sapiens
17 reactions and 33 genes.

1. MAR03933, EC 1.1.1.284
   formylglutathione + H+ + NADH ⇌ hydroxymethylglutathione + NAD+  (cytosol)
   Genes: ADH5
   Evidence: PMID 18288723
   KEGG R06983; MetaNetX MNXR105463, MNXR99237

2. MAR03937, EC 3.1.2.12
   formylglutathione + H2O → formate + GSH + H+  (cytosol)
   Genes: ESD
   Evidence: PMID 18288723
   KEGG R00527; MetaNetX MNXR104357

3. MAR04116, EC 1.11.1.9, 1.11.1.15
   2 GSH + H2O2 → GSSG + 2 H2O  (cytosol)
   Genes: GPX7 or PRDX1 or PRDX6 or PRDX5 or GPX8 or PRDX3 or GPX4 or PRDX2 or GPX2 or GPX6 or GPX3 or GPX5 or GPX1
   Evidence: PMID 12427732, 2229017, 25178, 28781, 4209402, 6882790, 7437054
   Rhea 16834, 16833; KEGG R00274; MetaNetX MNXR100446 Closed in the default model.

4. MAR03868, EC 1.8.1.7
   GSSG + H+ + NADH → 2 GSH + NAD+  (cytosol)
   Genes: GSR
   Evidence: PMID 10781871, 12821209, 237878, 31912, 4380255, 8981046, 9621574
   KEGG R00094; MetaNetX MNXR100097

5. MAR04175, EC 2.3.2.2, 3.4.11.4
   GSH + H2O → cys-gly + glutamate  (cytosol)
   Genes: GGT5 or GGT1 or GGTLC2 or GGT7 or GGT2P or GGT6 or GGTLC3
   Evidence: PMID 1968061, 3511062
   KEGG R00494; MetaNetX MNXR100136 Closed in the default model.

6. MAR04328, EC 3.4.11.1, 3.4.11.2
   cys-gly + H2O → cysteine + glycine  (cytosol)
   Genes: LAP3 or NPEPPS or ANPEP
   Evidence: PMID 16189153, 9751082
   KEGG R00899; MetaNetX MNXR95828 Closed in the default model.

7. MAR04324, EC 6.3.2.2
   ATP + cysteine + glutamate → ADP + gamma-glutamyl-cysteine + H+ + Pi  (cytosol)
   Genes: GCLC and GCLM
   Evidence: PMID 10218110, 10978506
   KEGG R00894; MetaNetX MNXR100074

8. MAR04326, EC 6.3.2.3
   ATP + gamma-glutamyl-cysteine + glycine → ADP + GSH + H+ + Pi  (cytosol)
   Genes: GSS
   Evidence: PMID 10978506, 11080313, 2888673
   Rhea 13558, 13557; KEGG R00497; MetaNetX MNXR100450 Closed in the default model.

9. MAR08769, EC 2.3.2.2
   alanine [cytosol] + GSH [cytosol] → (5-L-glutamyl)-L-amino acid [extracellular] + cys-gly [extracellular]
   Genes: GGT5 or GGT1 or GGTLC2 or GGT7 or GGT2P or GGTLC1 or GGT6
   MetaNetX MNXR100452

10. MAR08770, EC 2.3.2.4
   (5-L-glutamyl)-L-amino acid [extracellular] → 5-oxoproline [cytosol] + alanine [cytosol]
   Genes: GGCT or GGACT
   MetaNetX MNXR100126

11. MAR03889, EC 3.5.2.9
   5-oxoproline + ATP + 2 H2O → ADP + glutamate + H+ + Pi  (cytosol)
   Genes: OPLAH
   Evidence: PMID 10078874, 9516961
   KEGG R00251; MetaNetX MNXR102200

12. MAR04329, EC 3.4.11.1, 3.4.11.2
   cys-gly + H2O → cysteine + glycine  (extracellular)
   Genes: LAP3 or NPEPPS or ANPEP
   Evidence: PMID 16189153, 9751082
   KEGG R00899; MetaNetX MNXR95828 Closed in the default model.

13. MAR04708, EC 2.3.2.4
   gamma-glutamyl-cysteine → 5-oxoproline + cysteine  (cytosol)
   Genes: GGCT or GGACT
   Evidence: PMID 6137189
   KEGG R02743; MetaNetX MNXR105350

14. MAR04120, EC 1.11.1.9, 1.11.1.15
   2 GSH + H2O2 → GSSG + 2 H2O  (extracellular)
   Genes: GPX7 or PRDX1 or PRDX6 or PRDX5 or GPX8 or PRDX3 or GPX4 or PRDX2 or GPX2 or GPX6 or GPX3 or GPX5 or GPX1
   Evidence: PMID 12427732, 2229017, 25178, 28781, 4209402, 6882790, 7437054
   Rhea 16834, 16833; KEGG R00274; MetaNetX MNXR100446

15. MAR04176, EC 2.3.2.2, 3.4.11.4
   GSH + H2O → cys-gly + glutamate  (extracellular)
   Genes: GGT5 or GGT1 or GGTLC2 or GGT7 or GGT2P or GGT6 or GGTLC3
   Evidence: PMID 1968061, 3511062
   KEGG R00494; MetaNetX MNXR100136 Closed in the default model.

16. MAR03869, EC 1.8.1.7
   GSSG + H+ + NADH → 2 GSH + NAD+  (mitochondria)
   Genes: GSR
   Evidence: PMID 10781871, 12821209, 237878, 31912, 4380255, 8981046, 9621574
   KEGG R00094; MetaNetX MNXR100097

17. MAR04121, EC 1.11.1.9, 1.11.1.15
   2 GSH + H2O2 → GSSG + 2 H2O  (mitochondria)
   Genes: GPX7 or PRDX1 or PRDX6 or PRDX5 or GPX8 or PRDX3 or GPX4 or PRDX2 or GPX2 or GPX6 or GPX3 or GPX5 or GPX1
   Evidence: PMID 12427732, 2229017, 25178, 28781, 4209402, 6882790, 7437054
   Rhea 16834, 16833; KEGG R00274; MetaNetX MNXR100446 Closed in the default model.